Organism: Bos taurus
Category: Metabolite Pathway / Metabolic
Propagated by homology from SMP0026800

## Reactions
1. NADH + Dihydroxyacetone phosphate + Hydrogen Ion => NAD + Glycerol 3-phosphate; enzyme: Glycerol-3-phosphate dehydrogenase [NAD(+)], cytoplasmic (GPD1)
2. Octanoyl-CoA + Glycerol 3-phosphate => Coenzyme A + LPA(8:0/0:0); enzyme: Dihydroxyacetone phosphate acyltransferase (GNPAT)
3. Transport: LPA(8:0/0:0) [Mitochondrial Outer Membrane] => LPA(8:0/0:0) [Endoplasmic Reticulum Membrane]
4. LPA(8:0/0:0) + Octanoyl-CoA => Coenzyme A + PA(8:0/8:0); enzyme: 1-acyl-sn-glycerol-3-phosphate acyltransferase alpha (AGPAT1)
5. PA(8:0/8:0) + Water => DG(8:0/8:0/0:0) + Phosphate; enzyme: Lipin 1 (LPIN1)
6. DG(8:0/8:0/0:0) + Lauroyl-CoA => Coenzyme A + TG(8:0/8:0/12:0); enzyme: Diacylglycerol O-acyltransferase 1 (DGAT1)

## Linked pathways
Glycolysis via Dihydroxyacetone phosphate

## Proteins
Glycerol-3-phosphate dehydrogenase [NAD(+)], cytoplasmic (GPD1, Q5EA88); Dihydroxyacetone phosphate acyltransferase (GNPAT, A4IF87); Lipin 1 (LPIN1, E1BPE8); Diacylglycerol O-acyltransferase 1 (DGAT1, Q8MK44); 1-acyl-sn-glycerol-3-phosphate acyltransferase alpha (AGPAT1, Q95JH2)

## Metabolites
Coenzyme A; DG(8:0/8:0/0:0); Dihydroxyacetone phosphate; Glycerol 3-phosphate; Hydrogen Ion; LPA(8:0/0:0); Lauroyl-CoA; NAD; NADH; Octanoyl-CoA; PA(8:0/8:0); Phosphate; TG(8:0/8:0/12:0); Water

## Summary
A triglyceride (TG, triacylglycerol, TAG, or triacylglyceride) is an ester derived from glycerol and three fatty acids. Triglycerides are the main constituents of body fat in humans and other animals, as well as vegetable fat. They are also present in the blood to enable the bidirectional transference of adipose fat and blood glucose from the liver, and are a major component of human skin oils (Wikipedia). De novo biosynthesis of triglycerides is also known as the phosphatidic acid pathway, and it is mainly associated with the liver and adipose tissue. All membrane-localized enzymes are coloured dark green in the image. First, dihydroxyacetone phosphate (or glycerone phosphate) from glycolysis is used by the cytosolic enzyme glycerol-3-phosphate dehydrogenase [NAD(+)] to synthesize sn-glycerol 3-phosphate. Second, the mitochondrial outer membrane enzyme glycerol-3-phosphate acyltransferase esterifies an acyl-group to the sn-1 position of sn-glycerol 3-phosphate to form 1-acyl-sn-glycerol 3-phosphate (lysophosphatidic acid or LPA). The next three steps are localized to the endoplasmic reticulum membrane. The enzyme 1-acyl-sn-glycerol-3-phosphate acyltransferase converts LPA into phosphatidic acid (1,2-diacyl-sn-glycerol 3-phosphate) by esterifying an acyl-group to the sn-2 position of the glycerol backbone. Next, magnesium-dependent phosphatidate phosphatase catalyzes the conversion of phosphatidic acid into diacylglycerol. Last, the enzyme diacylglycerol O-acyltransferase synthesizes triacylglycerol from diacylglycerol and a fatty acyl-CoA.

## References
PMID 8944226, PMID 16305752, PMID 11860120, PMID 19393038, PMID 11827942, PMID 12077321

Pathway: De Novo Triacylglycerol Biosynthesis TG(8:0/8:0/12:0) (SMP0108508, PW109550)